BIFIDOSHUNT2 in an organism or community that the file does not name
Subsystem of SRR22360819_bin.4 (ParkinsonLab/Chicken_microbiome), a genome-scale metabolic model of an organism or community that the file does not name. It holds 19 reactions and 7 genes.

reaction | equation | compartment | EC | gene rule | PMID
rxn00148_c0: ATP:pyruvate 2-O-phosphotransferase | H+ + ADP + Phosphoenolpyruvate -> ATP + Pyruvate | cytosol | 2.7.1.40 | k141_156029_4185_2785 | -
rxn00499_c0: (S)-Lactate:NAD+ oxidoreductase | NAD + L-Lactate <-> H+ + Pyruvate + NADH | cytosol | 1.1.1.27 | k141_9931_6864_5944 | -
rxn00225_c0: ATP:acetate phosphotransferase | ATP + Acetate <-> ADP + Acetylphosphate | cytosol | 2.7.2.1 | k141_91140_7151_5946 | -
rxn00304_c0: GTP:pyruvate 2-O-phosphotransferase | H+ + Phosphoenolpyruvate + GDP -> Pyruvate + GTP | cytosol | 2.7.1.40 | k141_156029_4185_2785 | -
rxn00411_c0: CTP:pyruvate 2-O-phosphotransferase | H+ + Phosphoenolpyruvate + CDP -> Pyruvate + CTP | cytosol | 2.7.1.40 | k141_156029_4185_2785 | -
rxn00460_c0: UTP:pyruvate 2-O-phosphotransferase | H+ + UDP + Phosphoenolpyruvate -> Pyruvate + UTP | cytosol | 2.7.1.40 | k141_156029_4185_2785 | -
rxn00517_c0: ITP:pyruvate 2-O-phosphotransferase | H+ + Phosphoenolpyruvate + IDP -> Pyruvate + ITP | cytosol | 2.7.1.40 | k141_156029_4185_2785 | -
rxn00558_c0: D-glucose-6-phosphate aldose-ketose-isomerase | D-glucose-6-phosphate <-> D-fructose-6-phosphate | cytosol | 5.3.1.9 | k141_130076_9891_8764 | -
rxn02380_c0: beta-D-Glucose 6-phosphate ketol-isomerase | beta-D-Glucose 6-phosphate <-> D-fructose-6-phosphate | cytosol | 5.3.1.9 | k141_130076_9891_8764 | -
rxn00781_c0: D-Glyceraldehyde-3-phosphate:NAD+ oxidoreductase(phosphorylating) | NAD + Phosphate + Glyceraldehyde3-phosphate <-> H+ + NADH + 1,3-Bisphospho-D-glycerate | cytosol | 1.2.1.12 | k141_36359_7051_8049 | -
rxn00840_c0: dATP:pyruvate 2-O-phosphotransferase | H+ + Phosphoenolpyruvate + dADP -> Pyruvate + dATP | cytosol | 2.7.1.40 | k141_156029_4185_2785 | -
rxn01106_c0: 2-Phospho-D-glycerate 2,3-phosphomutase | 2-Phospho-D-glycerate <-> 3-Phosphoglycerate | cytosol | 5.4.2.12 | k141_35766_9119_7911 | -
rxn01116_c0: D-Ribulose-5-phosphate 3-epimerase | D-Ribulose5-phosphate <-> D-Xylulose5-phosphate | cytosol | 5.1.3.1 | k141_40336_3817_4428 | -
rxn01354_c0: dGTP:pyruvate 2-O-phosphotransferase | H+ + Phosphoenolpyruvate + dGDP -> Pyruvate + dGTP | cytosol | 2.7.1.40 | k141_156029_4185_2785 | -
rxn01667_c0: NTP:pyruvate O2-phosphotransferase | H+ + Phosphoenolpyruvate + NDP -> Pyruvate + NTP | cytosol | 2.7.1.40 | k141_156029_4185_2785 | -
rxn01977_c0: alpha-D-Glucose 6-phosphate ketol-isomerase | D-glucose-6-phosphate <-> beta-D-Glucose 6-phosphate | cytosol | 5.3.1.9 | k141_130076_9891_8764 | -
rxn02228_c0: 3-Mercaptolactate:NAD+ oxidoreductase | NAD + 3-Mercaptolactate <-> H+ + NADH + Mercaptopyruvate | cytosol | 1.1.1.27 | k141_9931_6864_5944 | -
rxn15364_c0: alpha-D-Glucose 6-phosphate ketol-isomerase | 6-O-phosphonato-alpha-D-glucopyranose <-> 6-O-phosphonato-beta-D-fructofuranose | cytosol | 5.3.1.9 | k141_130076_9891_8764 | -
rxn33862_c0: Ribulose Phosphate 3 Epimerase | L-ribulose-5-phosphate <-> L-Xylulose 5-phosphate | cytosol | 5.1.3.1 | k141_40336_3817_4428 | -

Genes: k141_156029_4185_2785, k141_91140_7151_5946, k141_9931_6864_5944, k141_130076_9891_8764, k141_36359_7051_8049, k141_35766_9119_7911, k141_40336_3817_4428